Alanine, aspartate and glutamate metabolism in Mycoplasma parvum str. Indiana
Subsystem of KBase model GCF_000477415.1, a genome-scale metabolic model of Mycoplasma parvum str. Indiana. It holds 7 reactions.
The model file names no subsystems; reactions are grouped by the subsystem or pathway that their identifiers have in BiGG, VMH, KEGG or MetaCyc, so a group may be only a fragment of its pathway.

1. Succinate-semialdehyde:NAD+ oxidoreductase (rxn00508_c0), EC 1.2.1.16, 1.2.1.24
   NADH + Succinate + 2 H+ → H2O + NAD + 4-Oxobutanoate  (cytosol)

2. 4-Aminobutanoate:2-oxoglutarate aminotransferase (rxn01204_c0), EC 2.6.1.19
   L-Glutamate + 4-Oxobutanoate → 2-Oxoglutarate + GABA  (cytosol)

3. L-Glutamate:NADP+ oxidoreductase (deaminating) (rxn00184_c0), EC 1.4.1.3, 1.4.1.4
   NADPH + NH3 + 2-Oxoglutarate + H+ → H2O + NADP + L-Glutamate  (cytosol)

4. (S)-1-pyrroline-5-carboxylate:NAD+ oxidoreductase (rxn00503_c0), EC 1.5.1.12
   NADH + L-Glutamate + H+ → 2 H2O + NAD + 1-Pyrroline-5-carboxylate  (cytosol)

5. L-Alanine:NAD+ oxidoreductase (deaminating) (rxn00278_c0), EC 1.4.1.1
   NADH + NH3 + Pyruvate + H+ → H2O + NAD + L-Alanine  (cytosol)

6. L-aspartate 4-carboxy-lyase (L-alanine-forming) (rxn00279_c0), EC 4.1.1.12
   CO2 + L-Alanine → L-Aspartate + H+  (cytosol)

7. N-Carbamoyl-L-aspartate amidohydrolase (rxn00341_c0), EC 3.5.1.7
   CO2 + NH3 + L-Aspartate → H2O + 2 H+ + N-Carbamoyl-L-aspartate  (cytosol)